One subsystem of SRR9206146.asm1 (Gibbons-Lab/2021_microbiome_course_data), a genome-scale metabolic model of an organism or community that the file does not name: 4 reactions and 4 genes.
The model file names no subsystems; reactions are grouped by the subsystem or pathway that their identifiers have in BiGG, VMH, KEGG or MetaCyc, so a group may be only a fragment of its pathway.

- Cadmium [cytosol] + H+ [periplasm] → Cadmium [extracellular space] + H+ [cytosol]. Cadmium  Cd2  transport out via proton antiport  cytosolexternal, encoded by k141_199_119 and k141_372_128 and k141_46_9.
- Cadmium [periplasm] + H+ [periplasm] → Cadmium [extracellular space] + H+ [cytosol]. Cadmium  Cd2  transport out via proton antiport  periplasmexternal, encoded by k141_199_119 and k141_372_128 and k141_46_9.
- H+ [periplasm] + Zinc [cytosol] → H+ [cytosol] + Zinc [extracellular space]. Zinc  Zn2  transport out via proton antiport  cytosolexternal, encoded by (k141_199_119 and k141_372_128 and k141_372_129) or (k141_199_119 and k141_372_128 and k141_46_9).
- H+ [periplasm] + Zinc [periplasm] → H+ [cytosol] + Zinc [extracellular space]. Zinc  Zn2  transport out via proton antiport  periplasmexternal, encoded by (k141_199_119 and k141_372_128 and k141_372_129) or (k141_199_119 and k141_372_128 and k141_46_9).

Subsystem: Heavy Metal Tolerance